De Novo Triacylglycerol Biosynthesis TG(i-20:0/i-13:0/10:0) (PW165799)

Organism: Bos taurus
Category: Metabolic
Propagated by homology from PW041292

Summary
A triglyceride (TG, triacylglycerol, TAG, or triacylglyceride) is an ester derived from glycerol and three fatty acids. Triglycerides are the main constituents of body fat in humans and other animals, as well as vegetable fat. They are also present in the blood to enable the bidirectional transference of adipose fat and blood glucose from the liver, and are a major component of human skin oils. (Wikipedia) De novo biosynthesis of triglycerides is also known as the phosphatidic acid pathway, and it is mainly associated with the liver and adipose tissue. All membrane-localized enzymes are coloured dark green in the image. First, dihydroxyacetone phosphate (or glycerone phosphate) from glycolysis is used by the cytosolic enzyme glycerol-3-phosphate dehydrogenase [NAD(+)] to synthesize sn-glycerol 3-phosphate. Second, the mitochondrial outer membrane enzyme glycerol-3-phosphate acyltransferase esterifies an acyl-group to the sn-1 position of sn-glycerol 3-phosphate to form 1-acyl-sn-glycerol 3-phosphate (lysophosphatidic acid or LPA). The next three steps are localized to the endoplasmic reticulum membrane. The enzyme 1-acyl-sn-glycerol-3-phosphate acyltransferase converts LPA into phosphatidic acid (1,2-diacyl-sn-glycerol 3-phosphate) by esterifying an acyl-group to the sn-2 position of the glycerol backbone. Next, magnesium-dependent phosphatidate phosphatase catalyzes the conversion of phosphatidic acid into diacylglycerol. Last, the enzyme diacylglycerol O-acyltransferase synthesizes triacylglycerol from diacylglycerol and a fatty acyl-CoA.

Proteins
Glycerol-3-phosphate dehydrogenase [NAD(+)], cytoplasmic (GPD1, Q5EA88)

Metabolites
Coenzyme A; Decanoyl-CoA; DG(i-20:0/i-13:0/0:0); Dihydroxyacetone phosphate; Glycerol 3-phosphate; Hydrogen Ion; Isoeicosanoyl-CoA; Isotridecanoyl-CoA; LysoPA(i-20:0/0:0); NAD; NADH; PA(i-20:0/i-13:0); Phosphate; TG(i-20:0/i-13:0/10:0); Water

Reactions among these elements
1. Dihydroxyacetone phosphate + NADH => Glycerol 3-phosphate + NAD; catalysed by Glycerol-3-phosphate dehydrogenase [NAD(+)], cytoplasmic (GPD1)
2. Isoeicosanoyl-CoA + Glycerol 3-phosphate => Coenzyme A + LysoPA(i-20:0/0:0); catalysed by Glycerol-3-phosphate acyltransferase (GNPAT)
3. LysoPA(i-20:0/0:0) + Isotridecanoyl-CoA => Coenzyme A + PA(i-20:0/i-13:0); catalysed by 1-Acyl-sn-glycerol-3-phosphate acyltransferase (AGPAT1)
4. PA(i-20:0/i-13:0) + Water => DG(i-20:0/i-13:0/0:0) + Phosphate; catalysed by Phosphatidate phosphatase
5. DG(i-20:0/i-13:0/0:0) + Decanoyl-CoA => TG(i-20:0/i-13:0/10:0) + Coenzyme A; catalysed by Diacylglycerol O-acyltransferase